Propanoate metabolism in Agathobacter rectalis M104/1
Subsystem of 657317.3 (emmamglass/PATHGENN), a genome-scale metabolic model of Agathobacter rectalis M104/1. It holds 7 reactions and 7 genes.
The model file names no subsystems; reactions are grouped by the subsystem or pathway that their identifiers have in BiGG, VMH, KEGG or MetaCyc, so a group may be only a fragment of its pathway.
Identifiers like ert:EUR_21180 are KEGG genes, often of other species, which seem to stand in for this genome's matching genes.

1. Propane-1,2-diol:NAD+ oxidoreductase (rxn01615_c), EC 1.1.1.77
   1,2-Propanediol + NAD <=> L-Lactaldehyde + NADH + H+  (cytosol)
   Genes: ert:EUR_21180

2. ATP:propanoate phosphotransferase (rxn28091_c), EC 2.7.2.1, 2.7.2.15
   Propionate + ATP <=> Propionyl phosphate + ADP  (cytosol)
   Genes: ert:EUR_09670

3. PTAALT-RXN (rxn28107_c), EC 2.3.1.-, 2.3.1.222, 2.3.1.8
   Propionyl-CoA + Phosphate <=> CoA + Propionyl phosphate  (cytosol)
   Genes: era:ERE_16410

4. 2-Hydroxybutyrate:NAD+ oxidoreductase (rxn00741_c), EC 1.1.1.27
   2-Hydroxybutyrate + NAD <=> NADH + H+ + 2-Oxobutyrate  (cytosol)
   Genes: ere:EUBREC_2331

5. 2-Oxobutanoate formate lyase (rxn35425_c), EC 2.3.1.-, 2.3.1.54
   CoA + 2-Oxobutyrate <=> Formate + Propionyl-CoA  (cytosol)
   Genes: ere:EUBREC_0469

6. Glycerone-Phosphate Phosphate-Lyase (Methylglyoxal-Forming) (rxn00748_c), EC 4.2.3.3
   Glycerone-phosphate => Phosphate + 2-Oxopropanal  (cytosol)
   Genes: ere:EUBREC_1738

7. Malonyl-Coa:Pyruvate Carboxytransferase (rxn00258_c), EC 2.1.3.1
   Pyruvate + Malonyl-CoA <=> Acetyl-CoA + Oxaloacetate  (cytosol)
   Genes: ars:ADJ73_02380